# Cardiolipin Biosynthesis CL(i-12:0/14:0/i-15:0/21:0) (SMP0310239)

Organism: Mus musculus
Category: Metabolite Pathway / Metabolic

## Description
Cardiolipin (CL) is an important component of the inner mitochondrial membrane where it constitutes about 20% of the total lipid composition. It is essential for the optimal function of numerous enzymes that are involved in mitochondrial energy metabolism (Wikipedia). Cardiolipin biosynthesis occurs mainly in the mitochondria, but there also exists an alternative synthesis route for CDP-diacylglycerol that takes place in the endoplasmic reticulum. This second route may supplement this pathway. All membrane-localized enzymes are coloured dark green in the image. First, dihydroxyacetone phosphate (or glycerone phosphate) from glycolysis is used by the cytosolic enzyme glycerol-3-phosphate dehydrogenase [NAD(+)] to synthesize sn-glycerol 3-phosphate. Second, the mitochondrial outer membrane enzyme glycerol-3-phosphate acyltransferase esterifies an acyl-group to the sn-1 position of sn-glycerol 3-phosphate to form 1-acyl-sn-glycerol 3-phosphate (lysophosphatidic acid or LPA). Third, the enzyme 1-acyl-sn-glycerol-3-phosphate acyltransferase converts LPA into phosphatidic acid (PA or 1,2-diacyl-sn-glycerol 3-phosphate) by esterifying an acyl-group to the sn-2 position of the glycerol backbone. PA is then transferred to the inner mitochondrial membrane to continue cardiolipin synthesis. Fourth, magnesium-dependent phosphatidate cytidylyltransferase catalyzes the conversion of PA into CDP-diacylglycerol. Fifth, CDP-diacylglycerol--glycerol-3-phosphate 3-phosphatidyltransferase synthesizes phosphatidylglycerophosphate (PGP). Sixth, phosphatidylglycerophosphatase and protein-tyrosine phosphatase dephosphorylates PGP to form phosphatidylglycerol (PG). Last, cardiolipin synthase catalyzes the synthesis of cardiolipin by transferring a phosphatidyl group from a second CDP-diacylglycerol to PG. It requires a divalent metal cation cofactor.

## References
PMID 3027100, PMID 3755721, PMID 3015943, PMID 1721057, PMID 16682971, PMID 16141072